Tryptophan metabolism in Bacillus cereus VD146
Subsystem of AGORA2 Bacillus cereus VD146, a genome-scale metabolic model of Bacillus cereus VD146, version 2.01. It holds 19 reactions and 43 genes.

reaction | equation | compartment | EC | gene rule | PMID
Acetyl Coenzyme A C-Acetyltransferase | 2 Acetyl-CoA <-> Acetoacetyl-CoA + CoA | cytosol | 2.3.1.9 | IK1_RS25770 or (IK1_RS19435 or IK1_RS24210 or IK1_RS17035) or (IK1_RS24210 or IK1_RS19435 or WP_016120759.1 or WP_002184521.1 or WP_002185170.1 or IK1_RS17035 or WP_001206332.1) | -
2-Aminomuconate Reductase | 2-aminomuconate(2-) + H2O + H+ + NADPH -> 2-oxoadipate(2-) + NADP+ + Ammonium | cytosol | 1.5.1.- | WP_002124887.1 | -
anthranilate synthase | chorismate + L-glutamine -> anthranilate + L-glutamate + H+ + Pyruvate | cytosol | 4.1.3.27 | 1053236.3.1892_1.peg or 1053236.3.1893_2.peg | -
anthranilate phosphoribosyltransferase | anthranilate + 5-Phospho-alpha-D-ribose 1-diphosphate -> Diphosphate + N-(5-Phospho-D-ribosyl)anthranilate | cytosol | 2.4.2.18 | 1053236.3.1894_5.peg | -
phosphoribosylanthranilate isomerase | N-(5-Phospho-D-ribosyl)anthranilate <-> 1-(2-Carboxyphenylamino)-1-deoxy-D-ribulose 5-phosphate | cytosol | 5.3.1.24 | 1053236.3.1896_6.peg | -
indole-3-glycerol-phosphate synthase | 1-(2-Carboxyphenylamino)-1-deoxy-D-ribulose 5-phosphate + H+ -> C-(3-Indolyl)-glycerol 3-phosphate + CO2 + H2O | cytosol | 4.1.1.48 | 1053236.3.1895_9.peg | -
tryptophan synthase (indoleglycerol phosphate) | C-(3-Indolyl)-glycerol 3-phosphate + L-serine -> Glyceraldehyde 3-phosphate + H2O + L-tryptophan | cytosol | 4.2.1.20 | 1053236.3.1897_11.peg or 1053236.3.1898_10.peg | -
(1S,2R)-1-C-(indol-3-yl)glycerol 3-phosphate | C-(3-Indolyl)-glycerol 3-phosphate <-> Glyceraldehyde 3-phosphate + Indole | cytosol | 4.2.1.20 | (IK1_RS06345 and IK1_RS06350) or IK1_RS21610 | -
tryptophan synthase (indole) | Indole + L-serine -> H2O + L-tryptophan | cytosol | 4.2.1.122, 4.2.1.20 | (IK1_RS06345 and IK1_RS06350) or IK1_RS21610 | -
Tryptophan 2-monooxygenase | O2 + L-tryptophan -> CO2 + H2O + Indole-3-acetamide | cytosol | 1.13.12.3 | IK1_RS09405 or IK1_RS09860 | -
L-Tryptophan:Oxygen 2, 3-Oxidoreductase (Decyclizing) | O2 + L-tryptophan -> N-formyl-L-kynurenine | cytosol | 1.13.11.11, 1.13.11.52 | (IK1_RS13165 or WP_002127699.1) or (IK1_RS13165 or WP_002127699.1) | -
N-Formyl-L-Kynurenine Amidohydrolase | N-formyl-L-kynurenine + H2O -> L-kynurenine + Formate + H+ | cytosol | 3.5.1.9 | IK1_RS13170 or WP_002065849.1 | -
anthranilate synthase 2 | chorismate + Ammonium -> anthranilate + H2O + H+ + Pyruvate | cytosol | 4.1.3.27 | (IK1_RS06320 and IK1_RS06325) or (IK1_RS11210 or WP_002168448.1) | -
5-(2-Formylethyl)-4,6-dihydroxypicolinate: NADP+ Oxidoreductase | 5-(beta-Formylethyl)-4,6-dihydroxypicolinate + H2O + NADP+ <-> 5-(beta-Carboxyethyl)-4,6-dihydroxypicolinate + 2 H+ + NADPH | cytosol | - | WP_002014577.1 or WP_002168402.1 or IK1_RS11615 or IK1_RS18050 | -
5-(2-Formylethyl)-4,6-dihydroxypicolinate: NAD+ Oxidoreductase | 5-(beta-Formylethyl)-4,6-dihydroxypicolinate + H2O + NAD+ <-> 5-(beta-Carboxyethyl)-4,6-dihydroxypicolinate + 2 H+ + NADH | cytosol | - | IK1_RS11615 or IK1_RS18050 or WP_002014577.1 or WP_002168402.1 | -
3-Hydroxy-L-Kynurenine Hydrolase | H2O + 3-hydroxy-L-kynurenine -> 3-hydroxyanthranilate + L-alanine | cytosol | 3.7.1.3 | WP_002168240.1 or IK1_RS13175 | -
Catalase | 2 3-hydroxyanthranilate + 4 O2 -> Cinnavalininate + 2 Hydrogen peroxide + 4 H+ + 2 superoxide | cytosol | 1.11.1.6 | IK1_RS05930 or IK1_RS14470 or IK1_RS23085 or WP_016119811.1 or WP_016120429.1 | -
Picolinic Acid Decarboxylase | cis,cis-2-amino-3-(3-oxoprop-1-enyl)but-2-enedioate + H+ -> 2-aminomuconate 6-semialdehyde(1-) + CO2 | cytosol | 4.1.1.45 | WP_002089118.1 | -
serotonin O-methyltransferase | 5-Methyltetrahydrofolate + Serotonin <-> 5-Methoxytryptamine + H+ + 5,6,7,8-Tetrahydrofolate | cytosol | - | IK1_RS06185 or WP_002186420.1 | -